TRUNC_100 (petemeng/metagenomics-best-practices): tetrahydrofolate biosynthesis
Organism: an organism or community that the file does not name
10 reactions and 5 genes.

1. 10-Formyltetrahydrofolate:L-glutamate ligase (ADP-forming) (rxn01210_c0), EC 6.3.2.12
   ATP + L-Glutamate + 10-Formyltetrahydrofolate → H+ + ADP + Phosphate + 10-Formyl-THF-L-glutamate  (cytosol)
   Genes: TRUNC_100__k141_21507_14
   MetaNetX MNXR107108

2. 2-amino-4-hydroxy-6-hydroxymethyl-7,8-dihydropteridine:4-aminobenzoate 2-amino-4-hydroxydihydropteridine-6-methenyltransferase (rxn02200_c0), EC 2.5.1.15
   ABEE + 6-hydroxymethyl dihydropterin → H2O + Dihydropteroate  (cytosol)
   Genes: TRUNC_100__k141_48689_10
   MetaNetX MNXR107926

3. 7,8-dihydropteroate:L-glutamate ligase (ADP-forming) (rxn01603_c0), EC 6.3.2.12
   ATP + L-Glutamate + Dihydropteroate → H+ + ADP + Phosphate + Dihydrofolate  (cytosol)
   Genes: TRUNC_100__k141_21507_14
   MetaNetX MNXR97403

4. 5,6,7,8-Tetrahydrofolate:NAD+ oxidoreductase (rxn00684_c0), EC 1.5.1.3
   NAD + Tetrahydrofolate ⇌ H+ + NADH + Dihydrofolate  (cytosol)
   Genes: TRUNC_100__k141_38121_41 or TRUNC_100__k141_39143_13 or TRUNC_100__k141_40894_13
   KEGG R00936; MetaNetX MNXR97402

5. 5,6,7,8-Tetrahydrofolate:NADP+ oxidoreductase (rxn00686_c0), EC 1.5.1.3
   NADP + Tetrahydrofolate ⇌ H+ + NADPH + Dihydrofolate  (cytosol)
   Genes: TRUNC_100__k141_38121_41 or TRUNC_100__k141_39143_13 or TRUNC_100__k141_40894_13
   KEGG R00939; MetaNetX MNXR97401

6. Dihydrofolate:NAD+ oxidoreductase (rxn01601_c0), EC 1.5.1.3
   NAD + Dihydrofolate ⇌ H+ + NADH + Folate  (cytosol)
   Genes: TRUNC_100__k141_38121_41 or TRUNC_100__k141_39143_13 or TRUNC_100__k141_40894_13
   KEGG R02235; MetaNetX MNXR97399

7. Dihydrofolate:NADP+ oxidoreductase (rxn01602_c0), EC 1.5.1.3
   H+ + NADPH + Folate → NADP + Dihydrofolate  (cytosol)
   Genes: TRUNC_100__k141_38121_41 or TRUNC_100__k141_39143_13 or TRUNC_100__k141_40894_13
   KEGG R02236; MetaNetX MNXR97400

8. 5,6,7,8-tetrahydrofolate:NADP+ oxidoreductase (rxn12649_c0), EC 1.5.1.3
   2 H+ + 2 NADPH + Folate → 2 NADP + Tetrahydrofolate  (cytosol)
   Genes: TRUNC_100__k141_38121_41 or TRUNC_100__k141_39143_13 or TRUNC_100__k141_40894_13
   KEGG R00940; MetaNetX MNXR104810

9. 5,6,7,8-Tetrahydrofolate:NAD+ oxidoreductase (rxn14120_c0), EC 1.5.1.3
   2 H+ + 2 NADH + Folate → 2 NAD + Tetrahydrofolate  (cytosol)
   Genes: TRUNC_100__k141_38121_41 or TRUNC_100__k141_39143_13 or TRUNC_100__k141_40894_13
   KEGG R00937; MetaNetX MNXR104809

10. 2-amino-4-hydroxy-6-hydroxymethyl-7,8-dihydropteridine-diphosphate:4-aminobenzoate 2-amino-4-hydroxydihydropteridine-6-methenyltransferase (rxn02201_c0), EC 2.5.1.15
   ABEE + 2-Amino-4-hydroxy-6-hydroxymethyl-7-8-dihydropteridinediphosphate → H+ + PPi + Dihydropteroate  (cytosol)
   Genes: TRUNC_100__k141_48689_10
   MetaNetX MNXR97439

Genes: TRUNC_100__k141_38121_41, TRUNC_100__k141_39143_13, TRUNC_100__k141_40894_13, TRUNC_100__k141_21507_14, TRUNC_100__k141_48689_10